Urea cycle in Bacillus cereus FRI 35
Subsystem of AGORA2 Bacillus cereus FRI 35, a genome-scale metabolic model of Bacillus cereus FRI 35, version 2.01. It holds 10 reactions and 18 genes.

1. N-acetylglutamate synthase (ACGS), EC 2.3.1.1
   Acetyl-CoA + L-glutamate => N-acetyl-L-glutamate(2-) + Coenzyme A + proton  (cytosol)
   Genes: 1217984.3.2933_19_1.peg or 1217984.3.2933_19_1.peg
   MetaNetX MNXR30582

2. Acetylornithine deacetylase, reversible (ACODAr), EC 3.5.1.14, 3.5.1.16
   N(2)-acetyl-L-ornithine + Water <=> Acetate + Ornithine  (cytosol)
   Genes: 1217984.3.1270_14.peg or 1217984.3.2935_8.peg
   MetaNetX MNXR30607

3. Glycine Amidinotransferase, Cytosolic (GLYAMDTRc), EC 2.1.4.1
   L-arginine + Glycine <=> guanidinoacetic acid + Ornithine  (cytosol)
   Genes: WP_000667670.1 or BCK_RS18915 or BCK_RS04900
   MetaNetX MNXR100312

4. ornithine carbamoyltransferase (OCBT), EC 2.1.3.3
   Carbamoyl phosphate + Ornithine <=> L-citrulline + proton + hydrogenphosphate  (cytosol)
   Genes: 1217984.3.1218_21.peg or 1217984.3.2936_21.peg
   MetaNetX MNXR51003

5. L Citrulline N5 carbamoyldihydrolase (CITRHi)
   L-citrulline + Water + 2 proton => Carbon dioxide + Ammonium + Ornithine  (cytosol)
   Genes: BCK_RS17080 or WP_000337582.1

6. Ornithine Decarboxylase (ORNDC), EC 4.1.1.17
   proton + Ornithine => Carbon dioxide + Putrescine  (cytosol)
   Genes: BCK_RS01260 or WP_000280640.1
   Rhea 22967; KEGG R00670; MetaNetX MNXR102209

7. Spermidine Synthase (SPMS), EC 2.5.1.16
   S-Adenosylmethioninamine + Putrescine => 5-Methylthioadenosine + proton + Spermidine  (cytosol)
   Genes: WP_000424696.1 or BCK_RS09040
   KEGG R01920; MetaNetX MNXR95860

8. N-acetyl-g-glutamyl-phosphate reductase (AGPR), EC 1.2.1.38
   2-acetamido-5-oxopentanoate + Nicotinamide adenine dinucleotide phosphate + hydrogenphosphate <=> N-acetyl-L-gamma-glutamyl phosphate(3-) + proton + Nicotinamide adenine dinucleotide phosphate - reduced  (cytosol)
   Genes: 1217984.3.2934_5.peg
   MetaNetX MNXR571

9. Arginase (ARGN), EC 3.5.3.1
   L-arginine + Water => Ornithine + Urea  (cytosol)
   Genes: BCK_RS07440 or WP_000711566.1 or WP_000054646.1
   Rhea 20572; KEGG R00551; MetaNetX MNXR95945

10. L-Glutamate 5-Semialdehyde Dehydratase (Spontaneous) (G5SADs)
   L-Glutamate 5-semialdehyde => 1-Pyrroline-5-carboxylate + Water + proton  (cytosol)
   Rhea 28237; KEGG R03314; MetaNetX MNXR99897